A KEGG organism pathway
Organism: Zygotorulaspora mrakii (Eukaryotes > Fungi > Ascomycetes > Saccharomycetes)
Derived from the reference map by orthology, which does not show that the pathway is active here.
Only part of this genome's gene assignments is listed here. (part 6 of 8)

Further reactions
- 3-Sulfinylpyruvate <=> 3-Sulfino-L-alanine. 3-Sulfino-L-alanine + 2-Oxoglutarate <=> 3-Sulfinylpyruvate + L-Glutamate (R02619, EC 2.6.1.1). Catalysed by aspartate aminotransferase, cytoplasmic: HG535_0D02790; aspartate aminotransferase, mitochondrial: HG535_0D03360.
- L-Cysteine + [Enzyme]-cysteine <=> [Enzyme]-S-sulfanylcysteine. [Enzyme]-cysteine + L-Cysteine <=> [Enzyme]-S-sulfanylcysteine + L-Alanine (R07460, EC 2.8.1.7). Catalysed by cysteine desulfurase: HG535_0B04290.
- 3-Sulfino-L-alanine <=> Hypotaurine. 3-Sulfino-L-alanine <=> Hypotaurine + CO2 (R02466, EC 4.1.1.15). Catalysed by glutamate decarboxylase: HG535_0F00670.
- Taurine <=> L-Cysteate. L-Cysteate <=> Taurine + CO2 (R01682, EC 4.1.1.15). Catalysed by glutamate decarboxylase: HG535_0F00670.
- Pyruvate <=> (R)-Lactate. Pyruvate + (R)-2-Hydroxyglutarate <=> (R)-Lactate + 2-Oxoglutarate (R11593, EC 1.1.99.40). Catalysed by (R)-2-hydroxyglutarate---pyruvate transhydrogenase: HG535_0C06490, HG535_0G01630.
- Mercaptopyruvate <=> L-Cysteine. L-Cysteine + 2-Oxoglutarate <=> Mercaptopyruvate + Glutamate (R00896, EC 2.6.1.1). Catalysed by aspartate aminotransferase, cytoplasmic: HG535_0D02790; aspartate aminotransferase, mitochondrial: HG535_0D03360.
- Phosphoenolpyruvate <=> Pyruvate. Nucleoside triphosphate + Pyruvate <=> NDP + Phosphoenolpyruvate (R02320, EC 2.7.1.40). Catalysed by pyruvate kinase: HG535_0E02500.
- Glyoxylate <=> Glycolate. Glycolate + NAD+ <=> Glyoxylate + NADH + H+ (R00717, EC 1.1.1.26). Catalysed by glyoxylate reductase: HG535_0A00920.
- 2-Oxoglutarate <=> Succinyl-CoA. 2-Oxoglutarate + CoA + NAD+ <=> Succinyl-CoA + CO2 + NADH + H+ (R08549, EC 1.2.1.105). Catalysed by 2-oxoglutarate dehydrogenase E1 component: HG535_0D02540; dihydrolipoyl dehydrogenase: HG535_0H02190; 2-oxoglutarate dehydrogenase E2 component (dihydrolipoamide succinyltransferase): HG535_0G03790.
- trans,trans-Farnesyl diphosphate <=> Squalene. 2 trans,trans-Farnesyl diphosphate + NADPH + H+ <=> Squalene + 2 Diphosphate + NADP+ (R06223, EC 2.5.1.21). Catalysed by farnesyl-diphosphate farnesyltransferase: HG535_0C05760.
- Lanosterol <=> 4,4-Dimethyl-5alpha-cholesta-8,14,24-trien-3beta-ol. Lanosterol + 6 Reduced ferredoxin + 6 H+ + 3 Oxygen <=> 4,4-Dimethyl-5alpha-cholesta-8,14,24-trien-3beta-ol + Formate + 6 Oxidized ferredoxin + 4 H2O (R12323, EC 1.14.15.36). Catalysed by sterol 14alpha-demethylase: HG535_0D05540.
- (S)-3-Hydroxyisobutyryl-CoA <=> (S)-3-Hydroxyisobutyrate. (S)-3-Hydroxyisobutyryl-CoA + H2O <=> CoA + (S)-3-Hydroxyisobutyrate (R05064, EC 3.1.2.4). Catalysed by 3-hydroxyisobutyryl-CoA hydrolase: HG535_0A03670.
- (S)-Methylmalonate semialdehyde <=> Methylmalonate. (S)-Methylmalonate semialdehyde + NAD+ + H2O <=> Methylmalonate + NADH + H+ (R03869, EC 1.2.1.3). Catalysed by aldehyde dehydrogenase (NAD+): HG535_0A07930, HG535_0A07940, HG535_0D01490, HG535_0D01500, HG535_0D03000, HG535_0E02130, HG535_0E03390.
- (S)-Methylmalonate semialdehyde <=> L-3-Aminoisobutanoate. L-3-Aminoisobutanoate + 2-Oxoglutarate <=> (S)-Methylmalonate semialdehyde + L-Glutamate (R04188, EC 2.6.1.22). Catalysed by 4-aminobutyrate aminotransferase / (S)-3-amino-2-methylpropionate transaminase: HG535_0E03480.
- (9Z,12Z,15Z)-Octadecatrienoic acid <=> Phosphatidylcholine. Phosphatidylcholine + H2O <=> 1-Acyl-sn-glycero-3-phosphocholine + (9Z,12Z,15Z)-Octadecatrienoic acid (R07859, EC 3.1.1.4). Catalysed by TAG lipase / steryl ester hydrolase / phospholipase A2 / LPA acyltransferase: HG535_0F05900.
- Phosphatidylcholine <=> Phosphatidate. Phosphatidylcholine + H2O <=> Phosphatidate + Choline (R01310, EC 3.1.4.4). Catalysed by phospholipase D1/2: HG535_0H00860.
- D-Phenylalanine <=> N-Acetyl-D-phenylalanine. Acetyl-CoA + D-Phenylalanine <=> CoA + N-Acetyl-D-phenylalanine (R03903, EC 2.3.1.36). Catalysed by D-amino-acid N-acetyltransferase: HG535_0B00220.
- 2-Phenylacetamide <=> Phenylacetic acid. 2-Phenylacetamide + H2O <=> Phenylacetic acid + Ammonia (R02540, EC 3.5.1.4). Catalysed by amidase: HG535_0A03350, HG535_0C01680, HG535_0E00180, HG535_0E00200, HG535_0F06340, HG535_0G05180.
- 3-Fumarylpyruvate <=> Fumarate + Pyruvate. 3-Fumarylpyruvate + H2O <=> Fumarate + Pyruvate (R01085, EC 3.7.1.5). Catalysed by acylpyruvate hydrolase: HG535_0G00350.
- L-Phenylalanine <=> Phenylpyruvate. L-Phenylalanine + Pyruvate <=> Phenylpyruvate + L-Alanine (R00692, EC 2.6.1.58). Catalysed by aromatic amino acid aminotransferase II: HG535_0G00510.
- L-Tyrosine <=> 3-(4-Hydroxyphenyl)pyruvate. L-Tyrosine + Pyruvate <=> 3-(4-Hydroxyphenyl)pyruvate + L-Alanine (R09254, EC 2.6.1.58). Catalysed by aromatic amino acid aminotransferase II: HG535_0G00510.
- D-Ribulose 5-phosphate <=> D-Ribulose. ATP + D-Ribulose <=> ADP + D-Ribulose 5-phosphate (R01526, EC 2.7.1.47). Catalysed by D-ribulokinase: HG535_0G04490.
- GMP <=> GDP. GDP + H2O <=> GMP + Orthophosphate (R00328, EC 3.6.1.5). Catalysed by Golgi apyrase: HG535_0F02590.
- GDP <=> GTP. GTP + H2O <=> GDP + Orthophosphate (R00335, EC 3.6.1.5). Catalysed by Golgi apyrase: HG535_0F02590.
- Guanosine 3'-diphosphate 5'-triphosphate <=> Guanosine 3',5'-bis(diphosphate). Guanosine 3'-diphosphate 5'-triphosphate + H2O <=> Guanosine 3',5'-bis(diphosphate) + Orthophosphate (R03409, EC 3.6.1.11). Catalysed by exopolyphosphatase: HG535_0H04180.
- GDP <=> GTP. GTP + Pyruvate <=> GDP + Phosphoenolpyruvate (R00430, EC 2.7.1.40). Catalysed by pyruvate kinase: HG535_0E02500.
- GTP <=> 3',5'-Cyclic GMP. GTP <=> 3',5'-Cyclic GMP + Diphosphate (R00434, EC 4.6.1.1). Catalysed by adenylate cyclase: HG535_0A05370.
- 3',5'-Cyclic GMP <=> GMP. 3',5'-Cyclic GMP + H2O <=> GMP (R01234, EC 3.1.4.17). Catalysed by 3',5'-cyclic-nucleotide phosphodiesterase: HG535_0E02320, HG535_0G05070.
- Guanine <=> GMP. GMP + Diphosphate <=> Guanine + 5-Phospho-alpha-D-ribose 1-diphosphate (R01229, EC 2.4.2.8). Catalysed by hypoxanthine phosphoribosyltransferase: HG535_0D04570.
- Xanthine <=> Xanthosine 5'-phosphate. Xanthosine 5'-phosphate + Diphosphate <=> Xanthine + 5-Phospho-alpha-D-ribose 1-diphosphate (R02142, EC 2.4.2.8). Catalysed by hypoxanthine phosphoribosyltransferase: HG535_0D04570.
- Xanthosine <=> Xanthine. Xanthosine + Orthophosphate <=> Xanthine + alpha-D-Ribose 1-phosphate (R02297, EC 2.4.2.1). Catalysed by purine-nucleoside phosphorylase: HG535_0E05040.
- dGTP <=> dGMP. dGTP + H2O <=> dGMP + Diphosphate (R01855, EC 3.6.1.-). Catalysed by XTP/dITP diphosphohydrolase: HG535_0G05420.
- Deoxyguanosine <=> dGMP. dGMP + H2O <=> Deoxyguanosine + Orthophosphate (R01968, EC 3.1.3.89). Catalysed by 5'-deoxynucleotidase: HG535_0B01630.
- Deoxyguanosine <=> Guanine. Deoxyguanosine + Orthophosphate <=> Guanine + 2-Deoxy-D-ribose 1-phosphate (R01969, EC 2.4.2.1). Catalysed by purine-nucleoside phosphorylase: HG535_0E05040.
- Dihydrofolate <=> Folate. Dihydrofolate + NAD+ <=> Folate + NADH + H+ (R02235, EC 1.5.1.3). Catalysed by dihydrofolate reductase: HG535_0A05930.
- Folate <=> Tetrahydrofolate. Tetrahydrofolate + 2 NAD+ <=> Folate + 2 NADH + 2 H+ (R00937, EC 1.5.1.3). Catalysed by dihydrofolate reductase: HG535_0A05930.
- 5,10-Methylenetetrahydrofolate <=> 5-Methyltetrahydrofolate. 5-Methyltetrahydrofolate + NADP+ <=> 5,10-Methylenetetrahydrofolate + NADPH + H+ (R01224, EC 1.5.1.53). Catalysed by methylenetetrahydrofolate reductase (NADPH): HG535_0B03260, HG535_0C01620.
- Folinic acid <=> 5,10-Methenyltetrahydrofolate. ATP + Folinic acid + H+ <=> ADP + Orthophosphate + 5,10-Methenyltetrahydrofolate (R02301, EC 6.3.3.2). Catalysed by 5-formyltetrahydrofolate cyclo-ligase: HG535_0H04290.
- Tetrahydrofolate <=> 10-Formyltetrahydrofolate. L-Methionyl-tRNA + 10-Formyltetrahydrofolate <=> Tetrahydrofolate + N-Formylmethionyl-tRNA (R03940, EC 2.1.2.9). Catalysed by methionyl-tRNA formyltransferase: HG535_0E04090.
- Tetrahydrofolate <=> 5,10-Methenyltetrahydrofolate. 5'-Phosphoribosylglycinamide + 5,10-Methenyltetrahydrofolate + H2O <=> 5'-Phosphoribosyl-N-formylglycinamide + Tetrahydrofolate (R04326, EC 2.1.2.2). Catalysed by phosphoribosylglycinamide formyltransferase: HG535_0D04750.
- Folate <=> Tetrahydrofolate. Tetrahydrofolate + 2 NADP+ <=> Folate + 2 NADPH + 2 H+ (R00940, EC 1.5.1.3). Catalysed by dihydrofolate reductase: HG535_0A05930.
- Dihydrofolate <=> Folate. Dihydrofolate + NADP+ <=> Folate + NADPH + H+ (R02236, EC 1.5.1.3). Catalysed by dihydrofolate reductase: HG535_0A05930.
- Thiosulfate <=> Sulfite. Thiosulfate + Cyanide ion <=> Sulfite + Thiocyanate (R01931, EC 2.8.1.1). Catalysed by thiosulfate/3-mercaptopyruvate sulfurtransferase: HG535_0A06260.
- Sulfate <=> Adenylyl sulfate. ADP + Sulfate <=> Orthophosphate + Adenylyl sulfate (R00530, EC 2.7.7.5). Catalysed by sulfate adenylyltransferase (ADP) / ATP adenylyltransferase: HG535_0A00350.
- Adenylyl sulfate <=> P1,P4-Bis(5'-adenosyl)tetraphosphate. Adenylyl sulfate + ATP <=> Sulfate + P1,P4-Bis(5'-adenosyl)tetraphosphate (R01618, EC 2.7.7.53). Catalysed by sulfate adenylyltransferase (ADP) / ATP adenylyltransferase: HG535_0A00350.
- ADP <=> AMP. ADP + H2O <=> AMP + Orthophosphate (R00122, EC 3.6.1.5). Catalysed by Golgi apyrase: HG535_0F02590.
- AMP <=> Adenosine. ATP + Adenosine <=> ADP + AMP (R00185, EC 2.7.1.20). Catalysed by adenosine kinase: HG535_0C00590.
- Adenosine <=> Adenine. Adenosine + Orthophosphate <=> Adenine + alpha-D-Ribose 1-phosphate (R01561, EC 2.4.2.1). Catalysed by purine-nucleoside phosphorylase: HG535_0E05040.
- AMP <=> Adenine. AMP + Diphosphate <=> Adenine + 5-Phospho-alpha-D-ribose 1-diphosphate (R00190, EC 2.4.2.7). Catalysed by adenine phosphoribosyltransferase: HG535_0D05230.
- P1,P4-Bis(5'-adenosyl)tetraphosphate <=> ADP. ADP + ATP <=> Orthophosphate + P1,P4-Bis(5'-adenosyl)tetraphosphate (R00126, EC 2.7.7.53). Catalysed by sulfate adenylyltransferase (ADP) / ATP adenylyltransferase: HG535_0A00350.
- ATP <=> 3',5'-Cyclic AMP. ATP <=> 3',5'-Cyclic AMP + Diphosphate (R00089, EC 4.6.1.1). Catalysed by adenylate cyclase: HG535_0A05370.
- 3',5'-Cyclic AMP <=> AMP. 3',5'-Cyclic AMP + H2O <=> AMP (R00191, EC 3.1.4.17). Catalysed by 3',5'-cyclic-nucleotide phosphodiesterase: HG535_0E02320, HG535_0G05070.
- dATP <=> dADP. dATP + Pyruvate <=> dADP + Phosphoenolpyruvate (R01138, EC 2.7.1.40). Catalysed by pyruvate kinase: HG535_0E02500.
- dADP <=> dAMP. ATP + dAMP <=> ADP + dADP (R01547, EC 2.7.4.3). Catalysed by adenylate kinase: HG535_0F04870; adenylate kinase: HG535_0E05130.
- dAMP <=> Deoxyadenosine. dAMP + H2O <=> Deoxyadenosine + Orthophosphate (R02088, EC 3.1.3.89). Catalysed by 5'-deoxynucleotidase: HG535_0B01630.
- Deoxyadenosine <=> Adenine. Deoxyadenosine + Orthophosphate <=> Adenine + 2-Deoxy-D-ribose 1-phosphate (R02557, EC 2.4.2.1). Catalysed by purine-nucleoside phosphorylase: HG535_0E05040.
- L-Methionine <=> L-Methionine S-oxide. L-Methionine + Thioredoxin disulfide + H2O <=> L-Methionine S-oxide + Thioredoxin (R02025, EC 1.8.4.14). Catalysed by L-methionine (R)-S-oxide reductase: HG535_0C01110.
- 1-(5'-Phosphoribosyl)-5-amino-4-imidazolecarboxamide <=> 5-Amino-4-imidazolecarboxyamide. 1-(5'-Phosphoribosyl)-5-amino-4-imidazolecarboxamide + Diphosphate <=> 5-Amino-4-imidazolecarboxyamide + 5-Phospho-alpha-D-ribose 1-diphosphate (R04378, EC 2.4.2.7). Catalysed by adenine phosphoribosyltransferase: HG535_0D05230.
- Hypoxanthine <=> Adenine. Adenine + H2O <=> Hypoxanthine + Ammonia (R01244, EC 3.5.4.2). Catalysed by adenine deaminase: HG535_0G00530.
- Hypoxanthine <=> Deoxyinosine. Deoxyinosine + Orthophosphate <=> Hypoxanthine + 2-Deoxy-D-ribose 1-phosphate (R02748, EC 2.4.2.1). Catalysed by purine-nucleoside phosphorylase: HG535_0E05040.
- IMP <=> Hypoxanthine. IMP + Diphosphate <=> Hypoxanthine + 5-Phospho-alpha-D-ribose 1-diphosphate (R01132, EC 2.4.2.8). Catalysed by hypoxanthine phosphoribosyltransferase: HG535_0D04570.
- Dimethylallyl diphosphate <=> tRNA containing 6-isopentenyladenosine. Dimethylallyl diphosphate + tRNA adenine <=> Diphosphate + tRNA containing 6-isopentenyladenosine (R01122, EC 2.5.1.75). Catalysed by tRNA dimethylallyltransferase: HG535_0B01770.
- D-Fructose <=> D-Fructose 6-phosphate. ATP + D-Fructose <=> ADP + D-Fructose 6-phosphate (R00760, EC 2.7.1.1). Catalysed by hexokinase: HG535_0A00500, HG535_0E01730, HG535_0G05140.
- D-Fructose 1-phosphate <=> Glycerone phosphate. D-Fructose 1-phosphate <=> Glycerone phosphate + D-Glyceraldehyde (R02568, EC 4.1.2.13). Catalysed by fructose-bisphosphate aldolase, class II: HG535_0C05340.
- alpha-D-Glucose <=> beta-D-Glucose (R01602, EC 5.1.3.3). Catalysed by aldose 1-epimerase: HG535_0F02820, HG535_0E00190.
- beta-D-Glucose <=> beta-D-Glucose 6-phosphate. ATP + beta-D-Glucose <=> ADP + beta-D-Glucose 6-phosphate (R01600, EC 2.7.1.1). Catalysed by hexokinase: HG535_0A00500, HG535_0E01730, HG535_0G05140.
- alpha-D-Glucose <=> Dextrin. Dextrin + H2O <=> D-Glucose + Dextrin (R01791, EC 3.2.1.10, 3.2.1.3). Catalysed by glucoamylase: HG535_0D02140; oligo-1,6-glucosidase: HG535_0B05290.
- Cytidine <=> Uridine. Cytidine + H2O <=> Uridine + Ammonia (R01878, EC 3.5.4.5). Catalysed by cytidine deaminase: HG535_0F04370.
- Uridine <=> Uracil. Uridine + H2O <=> Uracil + D-Ribose (R01080, EC 3.2.2.3). Catalysed by uridine nucleosidase: HG535_0D04580.
- Uracil <=> Cytosine. Cytosine + H2O <=> Uracil + Ammonia (R00974, EC 3.5.4.1). Catalysed by cytosine/creatinine deaminase: HG535_0A02330.
- CMP <=> Cytidine. ATP + Cytidine <=> ADP + CMP (R00513, EC 2.7.1.48). Catalysed by uridine kinase: HG535_0A07060, HG535_0C01900.
- CMP <=> Cytidine. UTP + Cytidine <=> UDP + CMP (R00516). Catalysed by uridine kinase: HG535_0A07060, HG535_0C01900.
- CMP <=> Cytidine. GTP + Cytidine <=> GDP + CMP (R00517, EC 2.7.1.48). Catalysed by uridine kinase: HG535_0A07060, HG535_0C01900.
- CMP <=> Cytidine. dATP + Cytidine <=> dADP + CMP (R01548). Catalysed by uridine kinase: HG535_0A07060, HG535_0C01900.
- CMP <=> Cytidine. dGTP + Cytidine <=> dGDP + CMP (R02091). Catalysed by uridine kinase: HG535_0A07060, HG535_0C01900.
- CMP <=> Cytidine. dCTP + Cytidine <=> dCDP + CMP (R02371). Catalysed by uridine kinase: HG535_0A07060, HG535_0C01900.
- CMP <=> Cytidine. dUTP + Cytidine <=> dUDP + CMP (R02372). Catalysed by uridine kinase: HG535_0A07060, HG535_0C01900.
- CTP <=> CDP. CTP + H2O <=> CDP + Orthophosphate (R00569, EC 3.6.1.5). Catalysed by Golgi apyrase: HG535_0F02590.
- CDP <=> CMP. ATP + CMP <=> ADP + CDP (R00512, EC 2.7.4.14). Catalysed by UMP-CMP kinase: HG535_0H00190.
- CDP <=> CMP. CDP + H2O <=> CMP + Orthophosphate (R00514, EC 3.6.1.5). Catalysed by Golgi apyrase: HG535_0F02590.
- UTP <=> UDP. UTP + H2O <=> UDP + Orthophosphate (R00159, EC 3.6.1.5). Catalysed by Golgi apyrase: HG535_0F02590.
- dUDP <=> dUMP. ATP + dUMP <=> ADP + dUDP (R02098, EC 2.7.4.9). Catalysed by dTMP kinase: HG535_0G05260.
- dUMP <=> dCMP. dCMP + H2O <=> dUMP + Ammonia (R01663, EC 3.5.4.12). Catalysed by dCMP deaminase: HG535_0G00340.
- D-Proline <=> 1-Pyrroline-2-carboxylate. D-Proline + Oxygen <=> 1-Pyrroline-2-carboxylate + Hydrogen peroxide (R02894, EC 1.4.3.3). Catalysed by D-amino-acid oxidase: HG535_0C04640, HG535_0H02090.
- Cadaverine <=> 5-Aminopentanal. Cadaverine + H2O + Oxygen <=> 5-Aminopentanal + Ammonia + Hydrogen peroxide (R06740, EC 1.4.3.21). Catalysed by primary-amine oxidase: HG535_0D04000.
- (S)-2,3,4,5-Tetrahydropyridine-2-carboxylate <=> L-Pipecolate. L-Pipecolate + Oxygen <=> (S)-2,3,4,5-Tetrahydropyridine-2-carboxylate + Hydrogen peroxide (R02204, EC 1.5.3.7). Catalysed by sarcosine oxidase / L-pipecolate oxidase: HG535_0F06310.
- D-Serine <=> Pyruvate. D-Serine <=> Pyruvate + Ammonia (R00221, EC 4.3.1.18). Catalysed by D-serine ammonia-lyase: HG535_0C06350.
- L-Serine <=> Dehydroalanine. L-Serine <=> Dehydroalanine + H2O (R00590, EC 4.3.1.17). Catalysed by L-serine/L-threonine ammonia-lyase: HG535_0B00160.
- L-Serine <=> L-Cysteine. L-Serine + Hydrogen sulfide <=> L-Cysteine + H2O (R00891, EC 4.2.1.22). Catalysed by cystathionine beta-synthase: HG535_0B05670.
- L-Serine <=> 5,10-Methylenetetrahydromethanopterin. L-Serine + 5,6,7,8-Tetrahydromethanopterin <=> 5,10-Methylenetetrahydromethanopterin + Glycine + H2O (R09099, EC 2.1.2.1). Catalysed by glycine hydroxymethyltransferase: HG535_0C04760, HG535_0D05800.
- UDP-N-acetyl-alpha-D-glucosamine <=> Chitin. UDP-N-acetyl-alpha-D-glucosamine + Chitin <=> UDP + Chitin (R02335, EC 2.4.1.16). Catalysed by chitin synthase: HG535_0C02140, HG535_0C02160, HG535_0G01280.
- Chitin <=> N-Acetyl-D-glucosamine. Chitin + H2O <=> N-Acetyl-D-glucosamine + Chitin (R01206, EC 3.2.1.14). Catalysed by chitinase: HG535_0C04240, HG535_0G02360.
- Chitin <=> Chitosan. Chitin + n H2O <=> Chitosan + n Acetate (R02333, EC 3.5.1.41). Catalysed by chitin deacetylase: HG535_0E05740.
- Chitin <=> Chitobiose. Chitin + H2O <=> Chitobiose + Chitin (R02334, EC 3.2.1.14). Catalysed by chitinase: HG535_0C04240, HG535_0G02360.
- Uroporphyrinogen I <=> Coproporphyrinogen I. Uroporphyrinogen I <=> Coproporphyrinogen I + 4 CO2 (R04972, EC 4.1.1.37). Catalysed by uroporphyrinogen decarboxylase: HG535_0A03440.
- Heme <=> Cytochrome c. Cytochrome c <=> Apocytochrome c + Heme (R02480, EC 4.4.1.17). Catalysed by cytochrome c heme-lyase: HG535_0E02440, HG535_0H00430.
- Heme <=> Heme O. Heme + H2O + trans,trans-Farnesyl diphosphate <=> Heme O + Diphosphate (R07411, EC 2.5.1.141). Catalysed by heme o synthase: HG535_0A06430.
- Heme O <=> Heme A. Heme O + H2O + 2 Acceptor <=> Heme A + 2 Reduced acceptor (R07412, EC 1.17.99.9). Catalysed by heme a synthase: HG535_0B01340.
- Hydroxyproline <=> L-1-Pyrroline-3-hydroxy-5-carboxylate. Hydroxyproline + NAD+ <=> L-1-Pyrroline-3-hydroxy-5-carboxylate + NADH + H+ (R03291, EC 1.5.1.2). Catalysed by pyrroline-5-carboxylate reductase: HG535_0C00520.
- Hydroxyproline <=> L-1-Pyrroline-3-hydroxy-5-carboxylate. Hydroxyproline + NADP+ <=> L-1-Pyrroline-3-hydroxy-5-carboxylate + NADPH + H+ (R03293, EC 1.5.1.2). Catalysed by pyrroline-5-carboxylate reductase: HG535_0C00520.
- alpha-D-Ribose 1-phosphate <=> D-Ribose 5-phosphate (R01057, EC 5.4.2.2). Catalysed by phosphoglucomutase: HG535_0A07760, HG535_0D03070, HG535_0F02860.
- UMP <=> Uracil. UMP + Diphosphate <=> Uracil + 5-Phospho-alpha-D-ribose 1-diphosphate (R00966, EC 2.4.2.9). Catalysed by uracil phosphoribosyltransferase: HG535_0G00660.
- UMP <=> Uridine. UTP + Uridine <=> UDP + UMP (R00967). Catalysed by uridine kinase: HG535_0A07060, HG535_0C01900.
- UMP <=> Uridine. GTP + Uridine <=> GDP + UMP (R00968, EC 2.7.1.48). Catalysed by uridine kinase: HG535_0A07060, HG535_0C01900.
- UMP <=> Uridine. ITP + Uridine <=> IDP + UMP (R00970). Catalysed by uridine kinase: HG535_0A07060, HG535_0C01900.
- UMP <=> Uridine. dGTP + Uridine <=> dGDP + UMP (R01880). Catalysed by uridine kinase: HG535_0A07060, HG535_0C01900.
- UMP <=> Uridine. dTTP + Uridine <=> dTDP + UMP (R02097). Catalysed by uridine kinase: HG535_0A07060, HG535_0C01900.
- UMP <=> Uridine. dCTP + Uridine <=> dCDP + UMP (R02327). Catalysed by uridine kinase: HG535_0A07060, HG535_0C01900.
- UMP <=> Uridine. dUTP + Uridine <=> dUDP + UMP (R02332). Catalysed by uridine kinase: HG535_0A07060, HG535_0C01900.
- Riboflavin <=> FMN. FMN + H2O <=> Riboflavin + Orthophosphate (R00548, EC 3.1.3.2). Catalysed by acid phosphatase: HG535_0F06200, HG535_0F06220, HG535_0H03670; low molecular weight phosphotyrosine protein phosphatase: HG535_0A02130.
- Thiamin diphosphate <=> Thiamin triphosphate. Thiamin diphosphate + ADP <=> Thiamin triphosphate + AMP (R11319, EC 2.7.4.3). Catalysed by adenylate kinase: HG535_0F04870.
- 1-Phosphatidyl-D-myo-inositol <=> Inositol 1-phosphate. 1-Phosphatidyl-D-myo-inositol + H2O <=> Inositol 1-phosphate + 1,2-Diacyl-sn-glycerol (R03332, EC 3.1.4.11). Catalysed by phosphatidylinositol phospholipase C, delta: HG535_0G03130.
- Inositol 1-phosphate <=> myo-Inositol. Inositol 1-phosphate + H2O <=> myo-Inositol + Orthophosphate (R01185, EC 3.1.3.25). Catalysed by myo-inositol-1(or 4)-monophosphatase: HG535_0A04450, HG535_0A04540.
- myo-Inositol + CDP-diacylglycerol <=> 1-Phosphatidyl-D-myo-inositol. CDP-diacylglycerol + myo-Inositol <=> CMP + 1-Phosphatidyl-D-myo-inositol (R01802, EC 2.7.8.11). Catalysed by CDP-diacylglycerol--inositol 3-phosphatidyltransferase: HG535_0B06030.
- 1-Phosphatidyl-D-myo-inositol <=> 1-Phosphatidyl-1D-myo-inositol 3-phosphate. ATP + 1-Phosphatidyl-D-myo-inositol <=> ADP + 1-Phosphatidyl-1D-myo-inositol 3-phosphate (R03362, EC 2.7.1.137). Catalysed by phosphatidylinositol 3-kinase: HG535_0F04470.
- 1-Phosphatidyl-D-myo-inositol <=> 1-Phosphatidyl-1D-myo-inositol 3-phosphate. 1-Phosphatidyl-1D-myo-inositol 3-phosphate + H2O <=> 1-Phosphatidyl-D-myo-inositol + Orthophosphate (R03363, EC 3.1.3.67). Catalysed by phosphatidylinositol-3,4,5-trisphosphate 3-phosphatase and dual-specificity protein phosphatase PTEN: HG535_0G00880.
- 1-Phosphatidyl-1D-myo-inositol 4-phosphate <=> 1-Phosphatidyl-D-myo-inositol 4,5-bisphosphate. 1-Phosphatidyl-D-myo-inositol 4,5-bisphosphate + H2O <=> 1-Phosphatidyl-1D-myo-inositol 4-phosphate + Orthophosphate (R04404, EC 3.1.3.36). Catalysed by synaptojanin: HG535_0A02870, HG535_0F02660.
- (GlcN)1 (Ino-P)1 <=> 6-(alpha-D-glucosaminyl)-1D-myo-inositol. G00144 + H2O <=> 6-(alpha-D-glucosaminyl)-1D-myo-inositol + Phosphatidate (R06623, EC 3.1.4.50). Catalysed by glycosylphosphatidylinositol phospholipase D: HG535_0C00920.
- (GlcN)1 (Ino(acyl)-P)1 (Man)3 (EtN)1 (P)1 <=> (GlcN)1 (Ino(acyl)-P)1 (Man)4 (EtN)1 (P)1. Dolichyl phosphate D-mannose + G00149 <=> Dolichyl phosphate + G00140 (R07129, EC 2.4.1.-). Catalysed by GPI mannosyltransferase 4: HG535_0D04520.
- (GlcN)1 (Ino(acyl)-P)1 (Man)4 (EtN)1 (P)1 <=> (GlcN)1 (Ino(acyl)-P)1 (Man)4 (EtN)2 (P)2. Phosphatidylethanolamine + G00140 <=> 1,2-Diacyl-sn-glycerol + G00141 (R05923, EC 2.7.-.-). Catalysed by GPI ethanolamine phosphate transferase 3 subunit O: HG535_0E05540.
- Menaquinone <=> Menaquinol. Menaquinone + H+ + NADH <=> Menaquinol + NAD+ (R02964, EC 1.6.5.2). Catalysed by NAD(P)H dehydrogenase (quinone): HG535_0B04120, HG535_0C01770, HG535_0C06480.
- 2-Polyprenyl-6-methoxy-1,4-benzoquinone <=> 2-Polyprenyl-3-methyl-6-methoxy-1,4-benzoquinone. 2-Polyprenyl-6-methoxy-1,4-benzoquinone + S-Adenosyl-L-methionine <=> 2-Polyprenyl-3-methyl-6-methoxy-1,4-benzoquinone + S-Adenosyl-L-homocysteine (R08774). Catalysed by 2-methoxy-6-polyprenyl-1,4-benzoquinol methylase: HG535_0A07690.
- 2-Polyprenyl-3-methyl-6-methoxy-1,4-benzoquinone <=> 2-Polyprenyl-3-methyl-5-hydroxy-6-methoxy-1,4-benzoquinone. 2-Polyprenyl-3-methyl-6-methoxy-1,4-benzoquinone + Reduced acceptor + Oxygen <=> 2-Polyprenyl-3-methyl-5-hydroxy-6-methoxy-1,4-benzoquinone + Acceptor + H2O (R08775, EC 1.14.13.-). Catalysed by 3-demethoxyubiquinol 3-hydroxylase: HG535_0C04280.
- L-Homocysteine <=> L-Methionine. S-Methyl-L-methionine + L-Homocysteine <=> 2 L-Methionine (R11063, EC 2.1.1.10). Catalysed by homocysteine S-methyltransferase: HG535_0A00170.
- Sucrose <=> D-Glucose + D-Fructose. Sucrose + H2O <=> D-Fructose + D-Glucose (R00801, EC 3.2.1.10, 3.2.1.26). Catalysed by oligo-1,6-glucosidase: HG535_0B05290; beta-fructofuranosidase: HG535_0G03210.
- alpha,alpha-Trehalose <=> D-Glucose. alpha,alpha-Trehalose + H2O <=> 2 D-Glucose (R00010, EC 3.2.1.28). Catalysed by alpha,alpha-trehalase: HG535_0C02310, HG535_0E04170.
- UDP-glucose <=> alpha,alpha'-Trehalose 6-phosphate. UDP-glucose + alpha-D-Glucose 6-phosphate <=> UDP + alpha,alpha'-Trehalose 6-phosphate (R02737, EC 2.4.1.15). Catalysed by trehalose 6-phosphate synthase: HG535_0A01950; trehalose 6-phosphate synthase/phosphatase: HG535_0B01450.
- alpha,alpha'-Trehalose 6-phosphate <=> alpha,alpha-Trehalose. alpha,alpha'-Trehalose 6-phosphate + H2O <=> alpha,alpha-Trehalose + Orthophosphate (R02778, EC 3.1.3.12). Catalysed by trehalose 6-phosphate synthase/phosphatase: HG535_0B01450.
- UDP-glucose <=> 1,3-beta-D-Glucan. UDP-glucose + 1,3-beta-D-Glucan <=> UDP + 1,3-beta-D-Glucan (R03118, EC 2.4.1.34). Catalysed by 1,3-beta-glucan synthase: HG535_0A08540, HG535_0E00350.
- 1,3-beta-D-Glucan <=> D-Glucose. 1,3-beta-D-Glucan + H2O <=> D-Glucose + 1,3-beta-D-Glucan (R00308, EC 3.2.1.58). Catalysed by glucan 1,3-beta-glucosidase: HG535_0E00290, HG535_0G02180, HG535_0H02440.
- D-Glucuronolactone <=> D-Glucarate. D-Glucuronolactone + NAD+ + 2 H2O <=> D-Glucarate + NADH + H+ (R02957, EC 1.2.1.3). Catalysed by aldehyde dehydrogenase (NAD+): HG535_0A07930, HG535_0A07940, HG535_0D01490, HG535_0D01500, HG535_0D03000, HG535_0E02130, HG535_0E03390.
- O-Succinyl-L-homoserine <=> 2-Oxobutanoate. O-Succinyl-L-homoserine + H2O <=> 2-Oxobutanoate + Succinate + Ammonia (R00999, EC 2.5.1.48). Catalysed by cystathionine gamma-synthase: HG535_0C00260, HG535_0E01540.
- O-Succinyl-L-homoserine <=> L-Homocysteine. O-Succinyl-L-homoserine + Hydrogen sulfide <=> L-Homocysteine + Succinate (R01288, EC 2.5.1.48). Catalysed by cystathionine gamma-synthase: HG535_0C00260, HG535_0E01540.
- Indole-3-acetaldehyde <=> Indole-3-acetate. Indole-3-acetaldehyde + NAD+ + H2O <=> Indole-3-acetate + NADH + H+ (R02678, EC 1.2.1.3). Catalysed by aldehyde dehydrogenase (NAD+): HG535_0A07930, HG535_0A07940, HG535_0D01490, HG535_0D01500, HG535_0D03000, HG535_0E02130, HG535_0E03390.
- (Indol-3-yl)acetamide <=> Indole-3-acetate. (Indol-3-yl)acetamide + H2O <=> Indole-3-acetate + Ammonia (R03096, EC 3.5.1.4). Catalysed by amidase: HG535_0A03350, HG535_0C01680, HG535_0E00180, HG535_0E00200, HG535_0F06340, HG535_0G05180.
- 3-Indoleacetonitrile <=> Indole-3-acetate. 3-Indoleacetonitrile + 2 H2O <=> Indole-3-acetate + Ammonia (R03093, EC 3.5.5.1). Catalysed by nitrilase: HG535_0E00160.
- L-Formylkynurenine <=> Formylanthranilate. L-Formylkynurenine + H2O <=> Formylanthranilate + L-Alanine (R03936, EC 3.7.1.3). Catalysed by kynureninase: HG535_0F04630.
- Formylanthranilate <=> Anthranilate. Formylanthranilate + H2O <=> Formate + Anthranilate (R00988, EC 3.5.1.9). Catalysed by kynurenine formamidase: HG535_0D05010.
- Anthranilate <=> L-Kynurenine. L-Kynurenine + H2O <=> Anthranilate + L-Alanine (R00987, EC 3.7.1.3). Catalysed by kynureninase: HG535_0F04630.
- L-Kynurenine <=> 4-(2-Aminophenyl)-2,4-dioxobutanoate. L-Kynurenine + 2-Oxoglutarate <=> 4-(2-Aminophenyl)-2,4-dioxobutanoate + L-Glutamate (R01956, EC 2.6.1.7). Catalysed by kynurenine aminotransferase: HG535_0C04930.
- 3-Hydroxyanthranilate <=> Cinnavalininate. 2 3-Hydroxyanthranilate + 4 Oxygen <=> Cinnavalininate + 2 Superoxide + 2 Hydrogen peroxide + 2 H+ (R02670, EC 1.11.1.6). Catalysed by catalase: HG535_0A01520, HG535_0C01380.
- Nicotinate D-ribonucleotide <=> Nicotinate. Nicotinate D-ribonucleotide + Diphosphate + ADP + Orthophosphate <=> Nicotinate + 5-Phospho-alpha-D-ribose 1-diphosphate + ATP + H2O + H+ (R01724, EC 6.3.4.21). Catalysed by nicotinate phosphoribosyltransferase: HG535_0F05150.
- Nicotinate <=> Nicotinamide. Nicotinamide + H2O <=> Nicotinate + Ammonia (R01268, EC 3.5.1.19). Catalysed by nicotinamidase: HG535_0B05490.
- Nicotinate D-ribonucleotide <=> Deamino-NAD+. Deamino-NAD+ + H2O <=> AMP + Nicotinate D-ribonucleotide (R03004, EC 3.6.1.22). Catalysed by NAD+ diphosphatase: HG535_0B00840.

The pathway described above: Metabolic pathways - Zygotorulaspora mrakii
KEGG pathway zmk01100
